One subsystem of 2014_05_05_dde_model (marichards/methanococcus), a genome-scale metabolic model of Methanococcus maripaludis S2: 9 reactions and 6 genes.
The model file names no subsystems; reactions are grouped by the subsystem or pathway that their identifiers have in BiGG, VMH, KEGG or MetaCyc, so a group may be only a fragment of its pathway.

- NADP + L-Aspartate → 2 H + NADPH + Iminoaspartate in the cytosol. L-aspartate:NADP+ oxidoreductase (deaminating) (EC 1.4.1.21), encoded by fig|267377.1.peg.737.
- Iminoaspartate + Glycerone-phosphate → H + 2 H2O + Phosphate + Quinolinate in the cytosol. quinolinate synthase (EC 2.5.1.72), encoded by fig|267377.1.peg.1242.
- 2 H + Quinolinate + PRPP → CO2 + PPi + Nicotinate_ribonucleotide in the cytosol. Nicotinate-nucleotide:pyrophosphate phosphoribosyltransferase (EC 2.4.2.19), encoded by fig|267377.1.peg.877.
- ATP + Nicotinate_ribonucleotide → PPi + Deamido-NAD in the cytosol. ATP:nicotinamide-nucleotide adenylyltransferase (EC 2.7.7.1, 2.7.7.18), encoded by unknown gene.
- ATP + NH3 + Deamido-NAD → NAD + PPi + AMP in the cytosol. Deamino-NAD+:ammonia ligase (AMP-forming) (EC 6.3.1.5, 6.3.5.1), encoded by fig|267377.1.peg.1349.
- NAD + L-Aspartate → 2 H + NADH + Iminoaspartate in the cytosol. L-aspartate:NAD+ oxidoreductase (deaminating) (EC 1.4.1.21), encoded by fig|267377.1.peg.737.
- ATP + Nicotinamide_ribonucleotide ⇌ NAD + PPi in the cytosol. ATP:nicotinamide-nucleotide adenylyltransferase (EC 2.7.7.1, 2.7.7.18), encoded by fig|267377.1.peg.1578.
- NAD + ATP ⇌ NADP + ADP in the cytosol. ATP:NAD+ 2'-phosphotransferase (EC 2.7.1.23), encoded by fig|267377.1.peg.1489.
- H + Niacin + PRPP → PPi + Nicotinate_ribonucleotide in the cytosol. Nicotinate D-ribonucleotide:pyrophosphate phosphoribosyltransferase (EC 2.4.2.11), encoded by unknown gene.

Genes: fig|267377.1.peg.1242, fig|267377.1.peg.737, fig|267377.1.peg.1349, fig|267377.1.peg.1578, fig|267377.1.peg.877, fig|267377.1.peg.1489

Subsystem: Nicotinate and nicotinamide metabolism